2702.517 (emmamglass/bacterialvaginosis_interactions): Pantothenate and CoA biosynthesis
Organism: Gardnerella vaginalis
9 reactions and 6 genes.
The model file names no subsystems; reactions are grouped by the subsystem or pathway that their identifiers have in BiGG, VMH, KEGG or MetaCyc, so a group may be only a fragment of its pathway.
Identifiers like gva:HMPREF0424_1063 are KEGG genes, often of other species, which seem to stand in for this genome's matching genes.

1. ATP:pantothenate 4'-phosphotransferase, EC 2.7.1.33, 2.7.1.34
   Pantetheine + ATP <-> Phosphopantetheine + ADP + H+  (cytosol)
   Genes: gva:HMPREF0424_1063

2. Pantetheine-Phosphate Adenylyltransferase, EC 2.7.7.3
   ATP + Phosphopantetheine -> PPi + Dephospho-CoA  (cytosol)
   Genes: gva:HMPREF0424_0332

3. Dephospho-Coa Kinase, EC 2.7.1.24
   Dephospho-CoA + ATP -> ADP + CoA + H+  (cytosol)
   Genes: gva:HMPREF0424_0605

4. ATP:pantothenate 4'-phosphotransferase, EC 2.7.1.33
   N-Pantothenoylcysteine + ATP <-> (R)-4'-Phosphopantothenoyl-L-cysteine + ADP + H+  (cytosol)
   Genes: gva:HMPREF0424_1063

5. Acetolactate Synthase, EC 2.2.1.6
   2 Pyruvate + H+ -> ALCTT + CO2  (cytosol)
   Genes: gva:HMPREF0424_1043

6. (R)-Pantoate:NADP+ 2-oxidoreductase, EC 1.1.1.169
   Pantoate + NADP <-> 2-Dehydropantoate + NADPH + H+  (cytosol)
   Genes: gva:HMPREF0424_1333

7. CoA:apo-[acyl-carrier-protein] pantetheinephosphotransferase, EC 2.7.8.-, 2.7.8.7
   apo-ACP + CoA <-> Adenosine 3-5-bisphosphate + ACP  (cytosol)
   Genes: gva:HMPREF0424_1194

8. (R)-pantetheine amidohydrolase, EC 3.5.1.92
   H2O + Pantetheine <-> Cysteamine + PAN  (cytosol)

9. ATP:pantothenate 4'-phosphotransferase, EC 2.7.1.33
   PAN + ATP <-> 4-phosphopantothenate + ADP + H+  (cytosol)
   Genes: gva:HMPREF0424_1063